Glyoxylate and dicarboxylate metabolism - Flavobacterium sp. YJ01
KEGG pathway fly00630
Organism: Flavobacterium sp. YJ01 (Prokaryotes > Bacteria > Bacteroidota > Flavobacterium)
The steps and any description are KEGG's general ones. This genome's genes are matched to them by orthology.
Only part of this genome's gene assignments is listed here.
Class: Metabolism > Carbohydrate metabolism

[Glyoxylate cycle (module M00012, complete in this genome)]
Step 1: Acetyl-CoA + Oxaloacetate <=> Citrate. Citrate + CoA <=> Acetyl-CoA + H2O + Oxaloacetate (R00351, EC 2.3.3.1). Catalysed by citrate synthase: P0R33_15590.
Step 2: Citrate <=> cis-Aconitate. Reaction R01325.
Step 3: cis-Aconitate <=> Isocitrate. Reaction R01900.
Step 4: Isocitrate => Glyoxylate. Isocitrate <=> Succinate + Glyoxylate (R00479, EC 4.1.3.1). Catalysed by isocitrate/methylisocitrate lyase: aceA (P0R33_09110).
Step 5: Acetyl-CoA + Glyoxylate => (S)-Malate. Reaction R00472 or R00473 then R10612.
Step 6: (S)-Malate <=> Oxaloacetate. (S)-Malate + NAD+ <=> Oxaloacetate + NADH + H+ (R00342, EC 1.1.1.37). Catalysed by malate dehydrogenase: mdh (P0R33_05345).

[Further reactions]
  Glycine => Ammonia. Glycine + Tetrahydrofolate + NAD+ <=> 5,10-Methylenetetrahydrofolate + Ammonia + CO2 + NADH + H+ (R01221, EC 1.4.1.27). Catalysed by dihydrolipoyl dehydrogenase: lpdA (P0R33_05925), lpdA (P0R33_19635); glycine cleavage system T protein (aminomethyltransferase): gcvT (P0R33_04000); glycine cleavage system H protein: gcvH (P0R33_09535).
  Glycolaldehyde <=> Glycolate. Glycolaldehyde + NAD+ + H2O <=> Glycolate + NADH + H+ (R01333, EC 1.2.1.21). Catalysed by lactaldehyde dehydrogenase / glycolaldehyde dehydrogenase: aldA (P0R33_06960).
  L-Glutamate => L-Glutamine. ATP + L-Glutamate + Ammonia <=> ADP + Orthophosphate + L-Glutamine (R00253, EC 6.3.1.2). Catalysed by glutamine synthetase: P0R33_05000.
  Acetate => Acetyl-CoA. ATP + Acetate + CoA <=> AMP + Diphosphate + Acetyl-CoA (R00235, EC 6.2.1.1). Catalysed by acetyl-CoA synthetase: acs (P0R33_00420).
  N-Formylderivatives => Formate. 10-Formyltetrahydrofolate + H2O <=> Formate + Tetrahydrofolate (R00944, EC 3.5.1.10). Catalysed by formyltetrahydrofolate deformylase: purU (P0R33_05075).

[Modules complete in this genome]
  Glyoxylate cycle (M00012)
